One subsystem of lane122s000601_bin.6.o (franciscozorrilla/soil_auxo), a genome-scale metabolic model of an organism or community that the file does not name: 25 reactions and 11 genes.
The model file names no subsystems; reactions are grouped by the subsystem or pathway that their identifiers have in BiGG, VMH, KEGG or MetaCyc, so a group may be only a fragment of its pathway.

reaction | equation | compartment | EC | gene rule | PMID
3-methylbutanoic acid transport via diffusion (extracellular to periplasm) | 3-Methylbutanoic acid [extracellular space] <-> 3-Methylbutanoic acid [periplasm] | several | - | k141_61297_flag_1_multi_3_0000_len_2719_5 | -
3OXOADPt LPAREN ex RPAREN | 3-Oxoadipate [extracellular space] <-> 3-Oxoadipate [periplasm] | several | - | - | -
4-hydroxybenzaldehyde transport via diffusion (extracellular to periplasm) | 4-Hydroxybenzaldehyde [extracellular space] <-> 4-Hydroxybenzaldehyde [periplasm] | several | - | k141_61297_flag_1_multi_3_0000_len_2719_5 | -
D amino valeric acid transport via diffusion  extracellular to periplasm | 5-Aminopentanoate [extracellular space] <-> 5-Aminopentanoate [periplasm] | several | - | - | -
Arsenate transporter (extracellular to periplasm) | Arsenate [extracellular space] <-> Arsenate [periplasm] | several | - | k141_61297_flag_1_multi_3_0000_len_2719_5 | -
Butanol transport via diffusion (extracellular to periplasm) | Butanol [extracellular space] <-> Butanol [periplasm] | several | - | k141_61297_flag_1_multi_3_0000_len_2719_5 | -
Benzyl alcohol transport via diffusion (extraorganism to periplasm) | Benzyl alcohol [periplasm] <-> Benzyl alcohol [extracellular space] | several | - | k141_61297_flag_1_multi_3_0000_len_2719_5 | -
Benzoate transport via diffusion (extracellular to periplasm) | Benzoate [extracellular space] <-> Benzoate [periplasm] | several | - | k141_61297_flag_1_multi_3_0000_len_2719_5 | -
Chloramphenicol transport via TolC system | Chloramphenicol [periplasm] + H+ [periplasm] -> Chloramphenicol [extracellular space] + H+ [cytosol] | several | - | k141_160196_flag_1_multi_3_0000_len_2974_1 and k141_383672_flag_1_multi_2_0000_len_4139_2 and k141_423957_flag_1_multi_3_0000_len_2934_2 | -
Cromate transport via diffusion (extracellular to periplasm) | Chromate [extracellular space] <-> Chromate [periplasm] | several | - | k141_61297_flag_1_multi_3_0000_len_2719_5 | -
Doxorubicin transport via TolC system | Doxorubicin [periplasm] + H+ [periplasm] -> Doxorubicin [extracellular space] + H+ [cytosol] | several | - | k141_160196_flag_1_multi_3_0000_len_2974_1 and k141_383672_flag_1_multi_2_0000_len_4139_2 and k141_423957_flag_1_multi_3_0000_len_2934_2 | -
Ferric-dicitrate transport via ton system (extracellular) | Fe(III)dicitrate [extracellular space] + H+ [periplasm] -> Fe(III)dicitrate [periplasm] + H+ [cytosol] | several | - | (k141_211799_flag_1_multi_4_0000_len_3281_2 and k141_211799_flag_1_multi_4_0000_len_3281_4) or (k141_211799_flag_1_multi_4_0000_len_3281_3 and k141_211799_flag_1_multi_4_0000_len_3281_4) or (k141_211799_flag_1_multi_4_0000_len_3281_2 and k141_211799_flag_1_multi_4_0000_len_3281_4 and k141_440715_flag_1_multi_3_0000_len_3960_3) | -
Fe-enterobactin transport via ton system (extracellular) | Fe-enterobactin [extracellular space] + H+ [periplasm] -> Fe-enterobactin [periplasm] + H+ [cytosol] | several | - | (k141_211799_flag_1_multi_4_0000_len_3281_2 and k141_211799_flag_1_multi_4_0000_len_3281_4) or (k141_211799_flag_1_multi_4_0000_len_3281_3 and k141_211799_flag_1_multi_4_0000_len_3281_4) or (k141_112522_flag_1_multi_3_0000_len_1812_1 and k141_211799_flag_1_multi_4_0000_len_3281_2 and k141_211799_flag_1_multi_4_0000_len_3281_4) | -
Fusidic acid transport via TolC system | Fusidic acid [periplasm] + H+ [periplasm] -> Fusidic acid [extracellular space] + H+ [cytosol] | several | - | k141_160196_flag_1_multi_3_0000_len_2974_1 and k141_383672_flag_1_multi_2_0000_len_4139_2 and k141_423957_flag_1_multi_3_0000_len_2934_2 | -
Guanine transport via diffusion (extracellular to periplasm) | Guanine [extracellular space] <-> Guanine [periplasm] | several | - | k141_61297_flag_1_multi_3_0000_len_2719_5 | -
Maltohexaose transport via diffusion (extracellular to periplasm) irreversible | Maltohexaose [extracellular space] -> Maltohexaose [periplasm] | several | - | - | -
Oxalate:Formate antiporter (extracellular to periplasm) | Oxalate [extracellular space] <-> Oxalate [periplasm] | several | - | k141_61297_flag_1_multi_3_0000_len_2719_5 | -
Protoheme transport irreversible out via diffusion (periplasm to extracellular) | Protoheme [periplasm] -> Protoheme [extracellular space] | several | - | - | -
Propanol transport via diffusion (extracellular to periplasm) | 1-Propanol [extracellular space] <-> 1-Propanol [periplasm] | several | - | k141_61297_flag_1_multi_3_0000_len_2719_5 | -
Pentanoate transport via diffusion (extracellular to periplasm) | Pentanoate [extracellular space] <-> Pentanoate [periplasm] | several | - | k141_61297_flag_1_multi_3_0000_len_2719_5 | -
Salmochelin S4 Fe III transport via ton system extracellular | H+ [periplasm] + Salmochelin-S4-Fe-III [extracellular space] -> H+ [cytosol] + Salmochelin-S4-Fe-III [periplasm] | several | - | (k141_211799_flag_1_multi_4_0000_len_3281_3 and k141_211799_flag_1_multi_4_0000_len_3281_4) or (k141_1660_flag_1_multi_3_0000_len_2302_2 and k141_211799_flag_1_multi_4_0000_len_3281_2 and k141_211799_flag_1_multi_4_0000_len_3281_4) or (k141_211799_flag_1_multi_4_0000_len_3281_3 and k141_211799_flag_1_multi_4_0000_len_3281_4 and k141_54150_flag_1_multi_4_0000_len_2655_1) | -
Toluene  outer membrane porin transport | Toluene [extracellular space] <-> Toluene [periplasm] | several | - | k141_61297_flag_1_multi_3_0000_len_2719_5 | -
Tetracycline transport via TolC system | H+ [periplasm] + Tetracycline [periplasm] -> H+ [cytosol] + Tetracycline [extracellular space] | several | - | k141_160196_flag_1_multi_3_0000_len_2974_1 and k141_383672_flag_1_multi_2_0000_len_4139_2 and k141_423957_flag_1_multi_3_0000_len_2934_2 | -
Novobiocin transport via diffusion (extracellular to periplasm) | Novobiocin [extracellular space] <-> Novobiocin [periplasm] | several | - | none (spontaneous) | -
Novobiocin transport via TolC system | H+ [periplasm] + Novobiocin [periplasm] -> H+ [cytosol] + Novobiocin [extracellular space] | several | - | k141_160196_flag_1_multi_3_0000_len_2974_1 and k141_383672_flag_1_multi_2_0000_len_4139_2 and k141_423957_flag_1_multi_3_0000_len_2934_2 | -

Subsystem: Transport, Outer Membrane